One subsystem of AGORA2 Cutibacterium acnes HL007PA1, a genome-scale metabolic model of Cutibacterium acnes HL007PA1, version 2.01: 18 reactions and 27 genes.

1. D-Arabinonate hydro-lyase
   D-Arabinonate ⇌ 2-Dehydro-3-deoxy-D-xylonate + Water  (cytosol)
   Genes: WP_002534137.1

2. L-arabinose isomerase, EC 5.3.1.4
   L-arabinose ⇌ L-Ribulose  (cytosol)
   Genes: HMPREF9616_RS07660 or HMPREF9616_RS08555 or HMPREF9616_RS10770

3. GDP-L-galactose phosphorylase
   hydrogenphosphate + GDP-L-galactose ⇌ D-galactopyranose 1-phosphate + GDP + proton  (cytosol)
   Genes: WP_002517349.1

4. L-Galactono-1,4-lactone:oxygen 3-oxidoreductase
   L-Galactono-1,4-lactone + O2 ⇌ L-ascorbate + Hydrogen peroxide + proton  (cytosol)
   Genes: WP_002547745.1 or WP_002519988.1

5. D-Galactono-1,4-lactone hydroxyacylhydrolase
   gamma-D-Galactonolactone + Water ⇌ D-Galactonate + proton  (cytosol)
   Genes: WP_002534223.1 or WP_002520081.1

6. ATP:D-galacturonate 1-phosphotransferase
   ATP + D-Galacturonate ⇌ ADP + D-Galacturonate 1-phosphate  (cytosol)
   Genes: WP_002515978.1

7. glucuronate isomerase (D-glucuronate), EC 5.3.1.12
   D-glucuronate ⇌ D-Fructuronate  (cytosol)
   Genes: HMPREF9616_RS10915 or WP_002519772.1

8. Mannonate oxidoreductase, EC 1.1.1.57
   D-Mannonate + Nicotinamide adenine dinucleotide ⇌ D-Fructuronate + proton + Nicotinamide adenine dinucleotide - reduced  (cytosol)
   Genes: HMPREF9616_RS10920

9. glucuronate isomerase (D-galacturonate), EC 5.3.1.12
   D-Galacturonate ⇌ D-Tagaturonate  (cytosol)
   Genes: HMPREF9616_RS10915 or WP_002519772.1

10. D-mannonate hydrolyase, EC 4.2.1.8
   D-Mannonate → 2-Dehydro-3-deoxy-D-gluconate + Water  (cytosol)
   Genes: WP_002519771.1 or HMPREF9616_RS10925

11. 2-dehydro-3-deoxygluconokinase, EC 2.7.1.178, 2.7.1.45
   2-Dehydro-3-deoxy-D-gluconate + ATP → 2-Dehydro-3-deoxy-D-gluconate 6-phosphate + ADP + proton  (cytosol)
   Genes: HMPREF9616_RS08895

12. L-ribulose-5-phosphate 3-epimerase, EC 5.1.3.22, 5.-.-.-
   L-Ribulose 5-phosphate ⇌ L-Xylulose 5-phosphate  (cytosol)
   Genes: 765118.3.2052_38.peg

13. L-ribulose-phosphate 4-epimerase, EC 5.1.3.4
   L-Ribulose 5-phosphate ⇌ D-xylulose 5-phosphate(2-)  (cytosol)
   Genes: WP_002517932.1 or WP_002515754.1 or HMPREF9616_RS03470 or HMPREF9616_RS10935

14. UDP galactose:undecaprenyl-phosphate galactose phosphotransferase
   Undecaprenyl phosphate + UDP-D-galactose(2-) ⇌ alpha-D-Galactosyl-diphosphoundecaprenol + UMP  (cytosol)
   Genes: HMPREF9616_RS09000

15. UDP-glucose 4,6-hydro-lyase (UDP-4-dehydro-6-deoxy-D-glucose-forming)
   UDPglucose ⇌ Water + UDP-4-dehydro-6-deoxy-D-glucose  (cytosol)
   Genes: WP_002519771.1 or HMPREF9616_RS10925

16. UDPglucoseNAD+ oxidoreductase, EC 1.1.1.22
   Water + 2 Nicotinamide adenine dinucleotide + UDPglucose ⇌ 3 proton + 2 Nicotinamide adenine dinucleotide - reduced + UDP-D-glucuronate  (cytosol)
   Genes: HMPREF9616_RS04800 or WP_032500515.1

17. UDPglucuronate 4-epimerase
   UDP-D-glucuronate ⇌ UDPgalacturonate  (cytosol)
   Genes: WP_002513611.1

18. xylose isomerase, EC 5.3.1.5
   aldehydo-D-xylose ⇌ D-xylulose  (cytosol)
   Genes: WP_002516362.1 or HMPREF9616_RS07405

Genes: WP_002534137.1, HMPREF9616_RS07660, HMPREF9616_RS08555, HMPREF9616_RS10770, HMPREF9616_RS08895, WP_002517349.1, WP_002547745.1, WP_002519988.1, WP_002534223.1, WP_002520081.1, WP_002515978.1, HMPREF9616_RS10915, WP_002519772.1, HMPREF9616_RS10920, WP_002519771.1, HMPREF9616_RS10925, 765118.3.2052_38.peg, WP_002517932.1, WP_002515754.1, HMPREF9616_RS03470, HMPREF9616_RS10935, HMPREF9616_RS09000, HMPREF9616_RS04800, WP_032500515.1, WP_002513611.1, WP_002516362.1, HMPREF9616_RS07405

Subsystem: Pentose and glucuronate interconversions